Amino Sugar and Nucleotide Sugar Metabolism I (SMP0426536)

Organism: Acinetobacter baumannii ACICU
Category: Metabolite Pathway / Metabolic
Propagated by homology from SMP0000905

Description
The synthesis of amino sugars and nucleotide sugars starts with the phosphorylation of N-Acetylmuramic acid (MurNac) through its transport from the periplasmic space to the cytoplasm. Once in the cytoplasm, MurNac and water undergo a reversible reaction through a N-acetylmuramic acid 6-phosphate etherase, producing a D-lactic acid and N-Acetyl-D-Glucosamine 6-phosphate. This latter compound can also be introduced into the cytoplasm through a phosphorylating PTS permase in the inner membrane that allows for the transport of N-Acetyl-D-glucosamine from the periplasmic space. N-Acetyl-D-Glucosamine 6-phosphate can also be obtained from chitin dependent reactions. Chitin is hydrated through a bifunctional chitinase to produce chitobiose. This in turn gets hydrated by a beta-hexosaminidase to produce N-acetyl-D-glucosamine. The latter undergoes an atp dependent phosphorylation leading to the production of N-Acetyl-D-Glucosamine 6-phosphate. N-Acetyl-D-Glucosamine 6-phosphate is then be deacetylated in order to produce Glucosamine 6-phosphate through a N-acetylglucosamine-6-phosphate deacetylase. This compound can either be isomerized or deaminated into Beta-D-fructofuranose 6-phosphate through a glucosamine-fructose-6-phosphate aminotransferase and a glucosamine-6-phosphate deaminase respectively. Glucosamine 6-phosphate undergoes a reversible reaction to glucosamine 1 phosphate through a phosphoglucosamine mutase. This compound is then acetylated through a bifunctional protein glmU to produce a N-Acetyl glucosamine 1-phosphate. N-Acetyl glucosamine 1-phosphate enters the nucleotide sugar synthesis by reacting with UTP and hydrogen ion through a bifunctional protein glmU releasing pyrophosphate and a Uridine diphosphate-N-acetylglucosamine.This compound can either be isomerized into a UDP-N-acetyl-D-mannosamine or undergo a reaction with phosphoenolpyruvic acid through UDP-N-acetylglucosamine 1-carboxyvinyltransferase releasing a phosphate and a UDP-N-Acetyl-alpha-D-glucosamine-enolpyruvate. UDP-N-acetyl-D-mannosamine undergoes a NAD dependent dehydrogenation through a UDP-N-acetyl-D-mannosamine dehydrogenase, releasing NADH, a hydrogen ion and a UDP-N-Acetyl-alpha-D-mannosaminuronate, This compound is then used in the production of enterobacterial common antigens. UDP-N-Acetyl-alpha-D-glucosamine-enolpyruvate is reduced through a NADPH dependent UDP-N-acetylenolpyruvoylglucosamine reductase, releasing a NADP and a UDP-N-acetyl-alpha-D-muramate. The latter is also involved in the D-glutamine and D-glutamate metabolism.